# Folate biosynthesis - Sulfurospirillum diekertiae JPD-1
KEGG pathway sulj00790
Organism: Sulfurospirillum diekertiae JPD-1 (Prokaryotes > Bacteria > Campylobacterota > Sulfurospirillum)
The steps and any description are KEGG's general ones. This genome's genes are matched to them by orthology.
Class: Metabolism > Metabolism of cofactors and vitamins

[PreQ1 biosynthesis, GTP => 7-Aminomethyl-7-deazaguanine (module M00988, complete in this genome)]
1) GTP => Formamidopyrimidine nucleoside triphosphate. GTP + H2O <=> Formamidopyrimidine nucleoside triphosphate (R00428, EC 3.5.4.16). Catalysed by GTP cyclohydrolase IA: SJPD1_2668; GTP cyclohydrolase I: SJPD1_2042.
2) Formamidopyrimidine nucleoside triphosphate => 2,5-Diaminopyrimidine nucleoside triphosphate. Formamidopyrimidine nucleoside triphosphate + H2O <=> 2,5-Diaminopyrimidine nucleoside triphosphate + Formate (R05046, EC 3.5.4.16). Catalysed by GTP cyclohydrolase IA: SJPD1_2668; GTP cyclohydrolase I: SJPD1_2042.
3) 2,5-Diaminopyrimidine nucleoside triphosphate <=> 2,5-Diamino-6-(5'-triphosphoryl-3',4'-trihydroxy-2'-oxopentyl)-amino-4-oxopyrimidine (R05048, EC 3.5.4.16). Catalysed by GTP cyclohydrolase IA: SJPD1_2668; GTP cyclohydrolase I: SJPD1_2042.
4) 2,5-Diamino-6-(5'-triphosphoryl-3',4'-trihydroxy-2'-oxopentyl)-amino-4-oxopyrimidine => 7,8-Dihydroneopterin 3'-triphosphate. 7,8-Dihydroneopterin 3'-triphosphate + H2O <=> 2,5-Diamino-6-(5'-triphosphoryl-3',4'-trihydroxy-2'-oxopentyl)-amino-4-oxopyrimidine (R04639, EC 3.5.4.16). Catalysed by GTP cyclohydrolase IA: SJPD1_2668; GTP cyclohydrolase I: SJPD1_2042.
5) 7,8-Dihydroneopterin 3'-triphosphate => 6-Carboxy-5,6,7,8-tetrahydropterin. 7,8-Dihydroneopterin 3'-triphosphate + H2O <=> 6-Carboxy-5,6,7,8-tetrahydropterin + Acetaldehyde + Triphosphate (R09959, EC 4.1.2.50). Catalysed by 6-pyruvoyltetrahydropterin/6-carboxytetrahydropterin synthase: SJPD1_2343.
6) 6-Carboxy-5,6,7,8-tetrahydropterin => 7-Carboxy-7-carbaguanine. 6-Carboxy-5,6,7,8-tetrahydropterin <=> 7-Carboxy-7-carbaguanine + Ammonia (R10002, EC 4.3.99.3). Catalysed by 7-carboxy-7-deazaguanine synthase: SJPD1_2340.
7) 7-Carboxy-7-carbaguanine => 7-Cyano-7-carbaguanine. 2 ATP + Ammonia + 7-Carboxy-7-carbaguanine <=> 2 AMP + 2 Diphosphate + 7-Cyano-7-carbaguanine (R09978, EC 6.3.4.20). Catalysed by 7-cyano-7-deazaguanine synthase: SJPD1_2339.
8) 7-Cyano-7-carbaguanine => 7-Aminomethyl-7-carbaguanine. 7-Aminomethyl-7-carbaguanine + 2 NADP+ <=> 7-Cyano-7-carbaguanine + 2 NADPH + 2 H+ (R07605, EC 1.7.1.13). Catalysed by 7-cyano-7-deazaguanine reductase: SJPD1_0005.

[Molybdenum cofactor biosynthesis, GTP => molybdenum cofactor (module M00880, complete in this genome)]
1) GTP => (8S)-3',8-Cyclo-7,8-dihydroguanosine 5'-triphosphate. GTP + S-Adenosyl-L-methionine + Reduced acceptor <=> (8S)-3',8-Cyclo-7,8-dihydroguanosine 5'-triphosphate + 5'-Deoxyadenosine + L-Methionine + Acceptor (R09394, EC 4.1.99.22). Catalysed by GTP 3',8-cyclase: SJPD1_0192.
2) (8S)-3',8-Cyclo-7,8-dihydroguanosine 5'-triphosphate => Precursor Z. (8S)-3',8-Cyclo-7,8-dihydroguanosine 5'-triphosphate + H2O <=> Precursor Z + Diphosphate (R11372, EC 4.6.1.17). Catalysed by cyclic pyranopterin monophosphate synthase: SJPD1_2842.
3) Precursor Z => Molybdopterin. Precursor Z + 2 Thiocarboxy-[sulfur-carrier protein] <=> Molybdopterin + 2 Sulfur-carrier protein (R09395, EC 2.8.1.12). Catalysed by molybdopterin synthase catalytic subunit: SJPD1_2663.
4) Molybdopterin => Adenylated molybdopterin. ATP + Molybdopterin <=> Diphosphate + Adenylated molybdopterin (R09726, EC 2.7.7.75). Catalysed by molybdopterin adenylyltransferase: SJPD1_1696.
5) Adenylated molybdopterin => Molybdoenzyme molybdenum cofactor. Adenylated molybdopterin + Molybdate <=> Molybdoenzyme molybdenum cofactor + AMP + H2O (R09735, EC 2.10.1.1). Catalysed by molybdopterin molybdotransferase: SJPD1_1633, SJPD1_2662, SJPD1_0193.

[Tetrahydrofolate biosynthesis, GTP => THF (module M00126, partly present)]
1) GTP => Formamidopyrimidine nucleoside triphosphate. Reaction R00428 (SJPD1_2668, SJPD1_2042), as in step 1 of module M00988.
2) Formamidopyrimidine nucleoside triphosphate => 2,5-Diaminopyrimidine nucleoside triphosphate. Reaction R05046 (SJPD1_2668, SJPD1_2042), as in step 2 of module M00988.
3) 2,5-Diaminopyrimidine nucleoside triphosphate => 2,5-Diamino-6-(5'-triphosphoryl-3',4'-trihydroxy-2'-oxopentyl)-amino-4-oxopyrimidine. Reaction R05048 (SJPD1_2668, SJPD1_2042), as in step 3 of module M00988.
4) 2,5-Diamino-6-(5'-triphosphoryl-3',4'-trihydroxy-2'-oxopentyl)-amino-4-oxopyrimidine => 7,8-Dihydroneopterin 3'-triphosphate. Reaction R04639 (SJPD1_2668, SJPD1_2042), as in step 4 of module M00988.
5) 7,8-Dihydroneopterin 3'-triphosphate => Dihydroneopterin phosphate. Reaction R04638. No gene is listed for this step.
6) Dihydroneopterin phosphate => 7,8-Dihydroneopterin. Reaction R04621. No gene is listed for this step.
7) 7,8-Dihydroneopterin => 6-(Hydroxymethyl)-7,8-dihydropterin. 7,8-Dihydroneopterin <=> Glycolaldehyde + 6-(Hydroxymethyl)-7,8-dihydropterin (R03504, EC 4.1.2.25). Catalysed by 7,8-dihydroneopterin aldolase/epimerase/oxygenase: SJPD1_0279.
8) 6-(Hydroxymethyl)-7,8-dihydropterin => 6-Hydroxymethyl-7,8-dihydropterin diphosphate. ATP + 6-(Hydroxymethyl)-7,8-dihydropterin <=> AMP + 6-Hydroxymethyl-7,8-dihydropterin diphosphate (R03503, EC 2.7.6.3). Catalysed by 2-amino-4-hydroxy-6-hydroxymethyldihydropteridine diphosphokinase: SJPD1_0342.
9) From the product of step 7: 6-(Hydroxymethyl)-7,8-dihydropterin => Dihydropteroate. 6-(Hydroxymethyl)-7,8-dihydropterin + 4-Aminobenzoate <=> Dihydropteroate + H2O (R03066, EC 2.5.1.15). Catalysed by dihydropteroate synthase: SJPD1_1736.
10) From the product of step 8: 6-Hydroxymethyl-7,8-dihydropterin diphosphate => Dihydropteroate. 6-Hydroxymethyl-7,8-dihydropterin diphosphate + 4-Aminobenzoate <=> Diphosphate + Dihydropteroate (R03067, EC 2.5.1.15). Catalysed by dihydropteroate synthase: SJPD1_1736.
11) Dihydropteroate => Dihydrofolate. ATP + Dihydropteroate + L-Glutamate <=> ADP + Orthophosphate + Dihydrofolate (R02237, EC 6.3.2.12, 6.3.2.17). Catalysed by dihydrofolate synthase / folylpolyglutamate synthase: SJPD1_2002.
12) Dihydrofolate <=> Tetrahydrofolate. Reaction R00936 or R00939. No gene is listed for this step.

[Further reactions]
GTP => 2,5-Diamino-6-(5-phospho-D-ribosylamino)pyrimidin-4(3H)-one. GTP + 4 H2O <=> Formate + 2,5-Diamino-6-(5-phospho-D-ribosylamino)pyrimidin-4(3H)-one + 2 Orthophosphate (R00425, EC 3.5.4.25). Catalysed by GTP cyclohydrolase II: SJPD1_1500, SJPD1_0492; 3,4-dihydroxy 2-butanone 4-phosphate synthase / GTP cyclohydrolase II: SJPD1_1199, SJPD1_1501.
7,8-Dihydroneopterin 3'-triphosphate => 6-Pyruvoyltetrahydropterin. 7,8-Dihydroneopterin 3'-triphosphate <=> 6-Pyruvoyltetrahydropterin + Triphosphate (R04286, EC 4.2.3.12). Catalysed by 6-pyruvoyltetrahydropterin/6-carboxytetrahydropterin synthase: SJPD1_2343.
7,8-Dihydroneopterin => 7,8-Dihydroxanthopterin. 7,8-Dihydroneopterin + Oxygen <=> 7,8-Dihydroxanthopterin + Formate + Glycolaldehyde (R11037, EC 1.13.11.81). Catalysed by 7,8-dihydroneopterin aldolase/epimerase/oxygenase: SJPD1_0279.
7,8-Dihydroneopterin <=> 7,8-Dihydromonapterin (R11073, EC 5.1.99.8). Catalysed by 7,8-dihydroneopterin aldolase/epimerase/oxygenase: SJPD1_0279.
Tetrahydrofolate <=> THF-L-glutamate. ATP + Tetrahydrofolate + L-Glutamate <=> ADP + Orthophosphate + THF-L-glutamate (R00942, EC 6.3.2.17). Catalysed by dihydrofolate synthase / folylpolyglutamate synthase: SJPD1_2002.
Molybdoenzyme molybdenum cofactor => Guanylyl molybdenum cofactor. Molybdoenzyme molybdenum cofactor + GTP <=> Guanylyl molybdenum cofactor + Diphosphate (R11581, EC 2.7.7.77). Catalysed by molybdenum cofactor guanylyltransferase: SJPD1_2835.
Molybdoenzyme molybdenum cofactor => Cytidylyl molybdenum cofactor. Molybdoenzyme molybdenum cofactor + CTP <=> Cytidylyl molybdenum cofactor + Diphosphate (R11582, EC 2.7.7.76). Catalysed by molybdenum cofactor cytidylyltransferase: SJPD1_1847.
Chorismate => 4-Amino-4-deoxychorismate. Chorismate + L-Glutamine <=> 4-Amino-4-deoxychorismate + L-Glutamate (R01716, EC 2.6.1.85). Catalysed by para-aminobenzoate synthetase component I: SJPD1_2025.
4-Amino-4-deoxychorismate => 4-Aminobenzoate. 4-Amino-4-deoxychorismate <=> 4-Aminobenzoate + Pyruvate (R05553, EC 4.1.3.38). Catalysed by 4-amino-4-deoxychorismate lyase: SJPD1_2024.
THF-polyglutamate <=> THF-polyglutamate. ATP + THF-polyglutamate(n) + L-Glutamate <=> ADP + Orthophosphate + THF-polyglutamate(n+1) (R04241, EC 6.3.2.17). Catalysed by dihydrofolate synthase / folylpolyglutamate synthase: SJPD1_2002.

[Modules complete in this genome]
Molybdenum cofactor biosynthesis, GTP => molybdenum cofactor (M00880)
PreQ1 biosynthesis, GTP => 7-Aminomethyl-7-deazaguanine (M00988)
